Biosynthesis of secondary metabolites - Chlamydia psittaci 6BC
KEGG pathway chb01110
Organism: Chlamydia psittaci 6BC (Prokaryotes > Bacteria > Chlamydiota > Chlamydia)
Derived from the reference map by orthology, which does not show that the pathway is active here.
Class: Pathway map

Heme biosynthesis, plants and bacteria, glutamate => heme (module M00121, complete in this genome)
Step 1: L-Glutamate <=> L-Glutamyl-tRNA(Glu). tRNA(Glu) + L-Glutamate + ATP <=> L-Glutamyl-tRNA(Glu) + Diphosphate + AMP (R05578, EC 6.1.1.17). Catalysed by glutamyl-tRNA synthetase: gltX (G5O_0208).
Step 2: L-Glutamyl-tRNA(Glu) <=> (S)-4-Amino-5-oxopentanoate. L-Glutamyl-tRNA(Glu) + NADPH + H+ <=> (S)-4-Amino-5-oxopentanoate + tRNA(Glu) + NADP+ (R04109, EC 1.2.1.70). Catalysed by glutamyl-tRNA reductase: G5O_0038.
Step 3: (S)-4-Amino-5-oxopentanoate <=> 5-Aminolevulinate. 5-Aminolevulinate <=> (S)-4-Amino-5-oxopentanoate (R02272, EC 5.4.3.8). Catalysed by glutamate-1-semialdehyde 2,1-aminomutase: G5O_0666.
Step 4: 5-Aminolevulinate <=> Porphobilinogen. 2 5-Aminolevulinate <=> Porphobilinogen + 2 H2O (R00036, EC 4.2.1.24). Catalysed by porphobilinogen synthase: hemB (G5O_0008).
Step 5: Porphobilinogen <=> Hydroxymethylbilane. 4 Porphobilinogen + H2O <=> Hydroxymethylbilane + 4 Ammonia (R00084, EC 2.5.1.61). Catalysed by hydroxymethylbilane synthase: G5O_0371.
Step 6: Hydroxymethylbilane <=> Uroporphyrinogen III. Hydroxymethylbilane <=> Uroporphyrinogen III + H2O (R03165, EC 4.2.1.75). Catalysed by uroporphyrinogen-III synthase: hemD (G5O_0254).
Step 7: Uroporphyrinogen III <=> Coproporphyrinogen III. Uroporphyrinogen III <=> Coproporphyrinogen III + 4 CO2 (R03197, EC 4.1.1.37). Catalysed by uroporphyrinogen decarboxylase: hemE (G5O_0917).
Step 8: Coproporphyrinogen III <=> Protoporphyrinogen IX. Coproporphyrinogen III + 2 S-Adenosyl-L-methionine <=> Protoporphyrinogen IX + 2 CO2 + 2 L-Methionine + 2 5'-Deoxyadenosine (R06895, EC 1.3.98.3). Catalysed by oxygen-independent coproporphyrinogen III oxidase: hemN (G5O_0918).
Step 9: Protoporphyrinogen IX <=> Protoporphyrin. Protoporphyrinogen IX + 3 Oxygen <=> Protoporphyrin + 3 Hydrogen peroxide (R03222, EC 1.3.3.4). Catalysed by protoporphyrinogen/coproporphyrinogen III oxidase: hemG (G5O_0919).
Step 10: Protoporphyrin <=> Heme. Protoporphyrin + Fe2+ <=> Heme + 2 H+ (R00310, EC 4.98.1.1). Catalysed by protoporphyrin/coproporphyrin ferrochelatase: hemH (G5O_0158).

Shikimate pathway, phosphoenolpyruvate + erythrose-4P => chorismate (module M00022, complete in this genome)
Step 1: Phosphoenolpyruvate + D-Erythrose 4-phosphate <=> 2-Dehydro-3-deoxy-D-arabino-heptonate 7-phosphate. Phosphoenolpyruvate + D-Erythrose 4-phosphate + H2O <=> 2-Dehydro-3-deoxy-D-arabino-heptonate 7-phosphate + Orthophosphate (R01826, EC 2.5.1.54). Catalysed by 3-deoxy-7-phosphoheptulonate synthase: aroF (G5O_0291).
Step 2: 2-Dehydro-3-deoxy-D-arabino-heptonate 7-phosphate <=> 3-Dehydroquinate. 2-Dehydro-3-deoxy-D-arabino-heptonate 7-phosphate <=> 3-Dehydroquinate + Orthophosphate (R03083, EC 4.2.3.4). Catalysed by 3-dehydroquinate synthase: aroB (G5O_0761).
Step 3: 3-Dehydroquinate <=> 3-Dehydroshikimate. 3-Dehydroquinate <=> 3-Dehydroshikimate + H2O (R03084, EC 4.2.1.10). Catalysed by 3-dehydroquinate dehydratase / shikimate dehydrogenase: G5O_0762.
Step 4: 3-Dehydroshikimate <=> Shikimate. Shikimate + NADP+ <=> 3-Dehydroshikimate + NADPH + H+ (R02413, EC 1.1.1.25). Catalysed by 3-dehydroquinate dehydratase / shikimate dehydrogenase: G5O_0762.
Step 5: Shikimate <=> Shikimate 3-phosphate. ATP + Shikimate <=> ADP + Shikimate 3-phosphate (R02412, EC 2.7.1.71). Catalysed by shikimate kinase: aroK (G5O_0759).
Step 6: Shikimate 3-phosphate <=> 5-O-(1-Carboxyvinyl)-3-phosphoshikimate. Phosphoenolpyruvate + Shikimate 3-phosphate <=> Orthophosphate + 5-O-(1-Carboxyvinyl)-3-phosphoshikimate (R03460, EC 2.5.1.19). Catalysed by 3-phosphoshikimate 1-carboxyvinyltransferase: aroA (G5O_0758).
Step 7: 5-O-(1-Carboxyvinyl)-3-phosphoshikimate <=> Chorismate. 5-O-(1-Carboxyvinyl)-3-phosphoshikimate <=> Chorismate + Orthophosphate (R01714, EC 4.2.3.5). Catalysed by chorismate synthase: aroC (G5O_0760).

Riboflavin biosynthesis, plants and bacteria, GTP => riboflavin/FMN/FAD (module M00125, partly present)
Step 1: GTP <=> 2,5-Diamino-6-(5-phospho-D-ribosylamino)pyrimidin-4(3H)-one. GTP + 4 H2O <=> Formate + 2,5-Diamino-6-(5-phospho-D-ribosylamino)pyrimidin-4(3H)-one + 2 Orthophosphate (R00425, EC 3.5.4.25). Catalysed by 3,4-dihydroxy 2-butanone 4-phosphate synthase / GTP cyclohydrolase II: G5O_0941.
Step 2: 2,5-Diamino-6-(5-phospho-D-ribosylamino)pyrimidin-4(3H)-one <=> 5-Amino-6-(5'-phosphoribosylamino)uracil. 2,5-Diamino-6-(5-phospho-D-ribosylamino)pyrimidin-4(3H)-one + H2O <=> 5-Amino-6-(5'-phosphoribosylamino)uracil + Ammonia (R03459, EC 3.5.4.26). Catalysed by diaminohydroxyphosphoribosylaminopyrimidine deaminase / 5-amino-6-(5-phosphoribosylamino)uracil reductase: ribD (G5O_0942).
Step 3: 5-Amino-6-(5'-phosphoribosylamino)uracil <=> 5-Amino-6-(5'-phospho-D-ribitylamino)uracil. 5-Amino-6-(5'-phospho-D-ribitylamino)uracil + NADP+ <=> 5-Amino-6-(5'-phosphoribosylamino)uracil + NADPH + H+ (R03458, EC 1.1.1.193). Catalysed by diaminohydroxyphosphoribosylaminopyrimidine deaminase / 5-amino-6-(5-phosphoribosylamino)uracil reductase: ribD.
Step 4: 5-Amino-6-(5'-phospho-D-ribitylamino)uracil <=> 5-Amino-6-(1-D-ribitylamino)uracil. Reaction R07280. No gene is listed for this step.
Step 5: New starting compound: D-Ribulose 5-phosphate <=> L-3,4-Dihydroxybutan-2-one 4-phosphate. D-Ribulose 5-phosphate <=> L-3,4-Dihydroxybutan-2-one 4-phosphate + Formate (R07281, EC 4.1.99.12). Catalysed by 3,4-dihydroxy 2-butanone 4-phosphate synthase / GTP cyclohydrolase II: G5O_0941.
Step 6: 5-Amino-6-(1-D-ribitylamino)uracil + L-3,4-Dihydroxybutan-2-one 4-phosphate <=> 6,7-Dimethyl-8-(D-ribityl)lumazine. 5-Amino-6-(1-D-ribitylamino)uracil + L-3,4-Dihydroxybutan-2-one 4-phosphate <=> 6,7-Dimethyl-8-(D-ribityl)lumazine + 2 H2O + Orthophosphate (R04457, EC 2.5.1.78). Catalysed by 6,7-dimethyl-8-ribityllumazine synthase: ribH (G5O_0940).
Step 7: 6,7-Dimethyl-8-(D-ribityl)lumazine <=> Riboflavin. 2 6,7-Dimethyl-8-(D-ribityl)lumazine <=> Riboflavin + 5-Amino-6-(1-D-ribitylamino)uracil (R00066, EC 2.5.1.9). Catalysed by riboflavin synthase: ribE (G5O_0243).
Step 8: Riboflavin <=> FMN. ATP + Riboflavin <=> ADP + FMN (R00549, EC 2.7.1.26). Catalysed by riboflavin kinase / FMN adenylyltransferase: ribF (G5O_0498).
Step 9: FMN <=> FAD. ATP + FMN <=> Diphosphate + FAD (R00161, EC 2.7.7.2). Catalysed by riboflavin kinase / FMN adenylyltransferase: ribF.

C5 isoprenoid biosynthesis, non-mevalonate pathway (module M00096, partly present)
Step 1: D-Glyceraldehyde 3-phosphate + Pyruvate <=> 1-Deoxy-D-xylulose 5-phosphate. Pyruvate + D-Glyceraldehyde 3-phosphate <=> 1-Deoxy-D-xylulose 5-phosphate + CO2 (R05636, EC 2.2.1.7). Catalysed by 1-deoxy-D-xylulose-5-phosphate synthase: dxs (G5O_0341).
Step 2: 1-Deoxy-D-xylulose 5-phosphate <=> 2-C-Methyl-D-erythritol 4-phosphate. 2-C-Methyl-D-erythritol 4-phosphate + NADP+ <=> 1-Deoxy-D-xylulose 5-phosphate + NADPH + H+ (R05688, EC 1.1.1.267). Catalysed by 1-deoxy-D-xylulose-5-phosphate reductoisomerase: dxr (G5O_0477).
Step 3: 2-C-Methyl-D-erythritol 4-phosphate <=> 4-(Cytidine 5'-diphospho)-2-C-methyl-D-erythritol. 2-C-Methyl-D-erythritol 4-phosphate + CTP <=> 4-(Cytidine 5'-diphospho)-2-C-methyl-D-erythritol + Diphosphate (R05633, EC 2.7.7.60). Catalysed by 2-C-methyl-D-erythritol 4-phosphate cytidylyltransferase: G5O_0188.
Step 4: 4-(Cytidine 5'-diphospho)-2-C-methyl-D-erythritol <=> 2-Phospho-4-(cytidine 5'-diphospho)-2-C-methyl-D-erythritol. 4-(Cytidine 5'-diphospho)-2-C-methyl-D-erythritol + ATP <=> 2-Phospho-4-(cytidine 5'-diphospho)-2-C-methyl-D-erythritol + ADP (R05634, EC 2.7.1.148). Catalysed by 4-diphosphocytidyl-2-C-methyl-D-erythritol kinase: ispE (G5O_0854).
Step 5: 2-Phospho-4-(cytidine 5'-diphospho)-2-C-methyl-D-erythritol <=> 2-C-Methyl-D-erythritol 2,4-cyclodiphosphate. 2-Phospho-4-(cytidine 5'-diphospho)-2-C-methyl-D-erythritol <=> 2-C-Methyl-D-erythritol 2,4-cyclodiphosphate + CMP (R05637, EC 4.6.1.12). Catalysed by 2-C-methyl-D-erythritol 2,4-cyclodiphosphate synthase: ispF (G5O_0222).
Step 6: 2-C-Methyl-D-erythritol 2,4-cyclodiphosphate <=> 1-Hydroxy-2-methyl-2-butenyl 4-diphosphate. 2-C-Methyl-D-erythritol 2,4-cyclodiphosphate + 2 Reduced ferredoxin <=> 1-Hydroxy-2-methyl-2-butenyl 4-diphosphate + H2O + 2 Oxidized ferredoxin (R08689, EC 1.17.7.1). Catalysed by (E)-4-hydroxy-3-methylbut-2-enyl-diphosphate synthase: ispG (G5O_0453). Alternatively: 1-Hydroxy-2-methyl-2-butenyl 4-diphosphate + H2O + Oxidized flavodoxin <=> 2-C-Methyl-D-erythritol 2,4-cyclodiphosphate + Reduced flavodoxin (R10859, EC 1.17.7.3). Catalysed by (E)-4-hydroxy-3-methylbut-2-enyl-diphosphate synthase: ispG.
Step 7: 1-Hydroxy-2-methyl-2-butenyl 4-diphosphate <=> Isopentenyl diphosphate. 1-Hydroxy-2-methyl-2-butenyl 4-diphosphate + 2 Reduced ferredoxin + 2 H+ <=> Isopentenyl diphosphate + 2 Oxidized ferredoxin + H2O (R05884, EC 1.17.7.4). Catalysed by 4-hydroxy-3-methylbut-2-en-1-yl diphosphate reductase: ispH (G5O_0780).
Step 8: Isopentenyl diphosphate <=> Dimethylallyl diphosphate. Reaction R01123. No gene is listed for this step.

Lysine biosynthesis, DAP aminotransferase pathway, aspartate => lysine (module M00527, partly present)
Step 1: L-Aspartate <=> 4-Phospho-L-aspartate. ATP + L-Aspartate <=> ADP + 4-Phospho-L-aspartate (R00480, EC 2.7.2.4). Catalysed by aspartate kinase: G5O_0745.
Step 2: 4-Phospho-L-aspartate <=> L-Aspartate 4-semialdehyde. L-Aspartate 4-semialdehyde + Orthophosphate + NADP+ <=> 4-Phospho-L-aspartate + NADPH + H+ (R02291, EC 1.2.1.11). Catalysed by aspartate-semialdehyde dehydrogenase: asd (G5O_0746).
Step 3: L-Aspartate 4-semialdehyde <=> (2S,4S)-4-Hydroxy-2,3,4,5-tetrahydrodipicolinate. L-Aspartate 4-semialdehyde + Pyruvate <=> (2S,4S)-4-Hydroxy-2,3,4,5-tetrahydrodipicolinate + H2O (R10147, EC 4.3.3.7). Catalysed by 4-hydroxy-tetrahydrodipicolinate synthase: dapA (G5O_0744).
Step 4: (2S,4S)-4-Hydroxy-2,3,4,5-tetrahydrodipicolinate <=> 2,3,4,5-Tetrahydrodipicolinate. 2,3,4,5-Tetrahydrodipicolinate + NAD+ + H2O <=> (2S,4S)-4-Hydroxy-2,3,4,5-tetrahydrodipicolinate + NADH + H+ (R04198, EC 1.17.1.8). Catalysed by 4-hydroxy-tetrahydrodipicolinate reductase: G5O_0747. Alternatively: 2,3,4,5-Tetrahydrodipicolinate + NADP+ + H2O <=> (2S,4S)-4-Hydroxy-2,3,4,5-tetrahydrodipicolinate + NADPH + H+ (R04199, EC 1.17.1.8). Catalysed by 4-hydroxy-tetrahydrodipicolinate reductase: G5O_0747.
Step 5: 2,3,4,5-Tetrahydrodipicolinate <=> LL-2,6-Diaminoheptanedioate. LL-2,6-Diaminoheptanedioate + 2-Oxoglutarate <=> 2,3,4,5-Tetrahydrodipicolinate + L-Glutamate + H2O (R07613, EC 2.6.1.83). Catalysed by LL-diaminopimelate aminotransferase: G5O_0281.
Step 6: LL-2,6-Diaminoheptanedioate <=> meso-2,6-Diaminoheptanedioate (R02735, EC 5.1.1.7). Catalysed by diaminopimelate epimerase: dapF (G5O_0257).
Step 7: meso-2,6-Diaminoheptanedioate <=> L-Lysine. Reaction R00451. No gene is listed for this step.

Trehalose biosynthesis, D-glucose-1P => trehalose (module M00565, partly present)
Step 1: D-Glucose 1-phosphate <=> ADP-glucose. ATP + D-Glucose 1-phosphate <=> Diphosphate + ADP-glucose (R00948, EC 2.7.7.27). Catalysed by glucose-1-phosphate adenylyltransferase: glgC (G5O_0154).
Step 2: ADP-glucose <=> Amylose. ADP-glucose + Amylose <=> ADP + Amylose (R02421, EC 2.4.1.21). Catalysed by starch synthase: G5O_0861.
Step 3: Amylose <=> Starch (R02110, EC 2.4.1.18). Catalysed by 1,4-alpha-glucan branching enzyme: glgB (G5O_0299).
Step 4: Starch <=> Maltodextrin. Starch + n H2O <=> (n+1) Maltodextrin (R11261, EC 3.2.1.68). Catalysed by isoamylase: G5O_0437.
Step 5: Maltodextrin <=> 1-alpha-D-[(1->4)-alpha-D-Glucosyl](n-1)-alpha-D-glucopyranoside. Reaction R01824. No gene is listed for this step.
Step 6: 1-alpha-D-[(1->4)-alpha-D-Glucosyl](n-1)-alpha-D-glucopyranoside <=> alpha,alpha-Trehalose. Reaction R11256. No gene is listed for this step.

C10-C20 isoprenoid biosynthesis, bacteria (module M00364, partly present)
Step 1: Dimethylallyl diphosphate + Isopentenyl diphosphate <=> Geranyl diphosphate. Dimethylallyl diphosphate + Isopentenyl diphosphate <=> Diphosphate + Geranyl diphosphate (R01658, EC 2.5.1.1). Catalysed by geranylgeranyl diphosphate synthase, type II: G5O_1061.
Step 2: Geranyl diphosphate + Isopentenyl diphosphate <=> trans,trans-Farnesyl diphosphate. Geranyl diphosphate + Isopentenyl diphosphate <=> Diphosphate + trans,trans-Farnesyl diphosphate (R02003, EC 2.5.1.10). Catalysed by geranylgeranyl diphosphate synthase, type II: G5O_1061.
Step 3: trans,trans-Farnesyl diphosphate + Isopentenyl diphosphate <=> Geranylgeranyl diphosphate. trans,trans-Farnesyl diphosphate + Isopentenyl diphosphate <=> Diphosphate + Geranylgeranyl diphosphate (R02061, EC 2.5.1.29). Catalysed by geranylgeranyl diphosphate synthase, type II: G5O_1061.

Further reactions
* trans-Anhydromevalonate 5-phosphate <=> Isopentenyl phosphate. trans-Anhydromevalonate 5-phosphate <=> Isopentenyl phosphate + CO2 (R12895, EC 4.1.1.126). Catalysed by flavin prenyltransferase: G5O_0553.
* Glycine <=> L-Serine. 5,10-Methylenetetrahydrofolate + Glycine + H2O <=> Tetrahydrofolate + L-Serine (R00945, EC 2.1.2.1). Catalysed by glycine hydroxymethyltransferase: glyA (G5O_0255).
* Glycine <=> Ammonia. Glycine + Tetrahydrofolate + NAD+ <=> 5,10-Methylenetetrahydrofolate + Ammonia + CO2 + NADH + H+ (R01221, EC 1.4.1.27). Catalysed by dihydrolipoyl dehydrogenase: lpdA (G5O_0982); glycine cleavage system H protein: G5O_0390.
* Demethylmenaquinol <=> Menaquinol. Demethylmenaquinol + S-Adenosyl-L-methionine <=> Menaquinol + S-Adenosyl-L-homocysteine (R09736, EC 2.1.1.163). Catalysed by demethylmenaquinone methyltransferase / 2-methoxy-6-polyprenyl-1,4-benzoquinol methylase: G5O_0259.
* 4-Hydroxybenzoate + all-trans-Polyprenyl diphosphate <=> 4-Hydroxy-3-polyprenylbenzoate. all-trans-Polyprenyl diphosphate + 4-Hydroxybenzoate <=> 4-Hydroxy-3-polyprenylbenzoate + Diphosphate (R05000, EC 2.5.1.39). Catalysed by 4-hydroxybenzoate polyprenyltransferase: G5O_0552.
* 4-Hydroxy-3-polyprenylbenzoate <=> 2-Polyprenylphenol. 2-Polyprenylphenol + CO2 <=> 4-Hydroxy-3-polyprenylbenzoate (R04985, EC 4.1.1.98). Catalysed by flavin prenyltransferase: G5O_0553.
* 2-Methoxy-6-all-trans-polyprenyl-1,4-benzoquinol <=> 5-Methoxy-2-methyl-3-(all-trans-polyprenyl)benzene-1,4-diol. S-Adenosyl-L-methionine + 2-Methoxy-6-all-trans-polyprenyl-1,4-benzoquinol <=> S-Adenosyl-L-homocysteine + 5-Methoxy-2-methyl-3-(all-trans-polyprenyl)benzene-1,4-diol (R09737, EC 2.1.1.201). Catalysed by demethylmenaquinone methyltransferase / 2-methoxy-6-polyprenyl-1,4-benzoquinol methylase: G5O_0259.
* D-Mannose 6-phosphate <=> D-Mannose 1-phosphate (R01818, EC 5.4.2.8). Catalysed by phosphomannomutase: G5O_0375.
* Anthraniloyl-CoA <=> 2-Methylquinolin-4-ol. Anthraniloyl-CoA + 2 Malonyl-CoA <=> 2-Methylquinolin-4-ol + 3 CO2 + 3 CoA (R12049, EC 2.3.1.-). Catalysed by acyl carrier protein: acpP (G5O_0523).
* (S)-Malate <=> Oxaloacetate. (S)-Malate + NAD+ <=> Oxaloacetate + NADH + H+ (R00342, EC 1.1.1.37). Catalysed by malate dehydrogenase: G5O_0769.
* Phenylpyruvate <=> L-Phenylalanine. L-Phenylalanine + 2-Oxoglutarate <=> Phenylpyruvate + L-Glutamate (R00694, EC 2.6.1.1). Catalysed by aspartate aminotransferase: G5O_0013.
* trans,trans-Farnesyl diphosphate <=> di-trans,poly-cis-Undecaprenyl diphosphate. trans,trans-Farnesyl diphosphate + 8 Isopentenyl diphosphate <=> di-trans,poly-cis-Undecaprenyl diphosphate + 8 Diphosphate (R06447, EC 2.5.1.31). Catalysed by undecaprenyl diphosphate synthase: uppS (G5O_0201).
* Acyl-carrier protein + Malonyl-CoA <=> Malonyl-[acyl-carrier protein]. Malonyl-CoA + Acyl-carrier protein <=> CoA + Malonyl-[acyl-carrier protein] (R01626, EC 2.3.1.39). Catalysed by [acyl-carrier-protein] S-malonyltransferase: fabD (G5O_0521).
* Acetyl-CoA <=> Malonyl-CoA. ATP + Acetyl-CoA + HCO3- <=> ADP + Orthophosphate + Malonyl-CoA (R00742, EC 6.4.1.2). Catalysed by acetyl-CoA carboxylase, biotin carboxylase subunit: accC (G5O_0592); acetyl-CoA carboxylase carboxyl transferase subunit alpha: accA (G5O_0408); acetyl-CoA carboxylase carboxyl transferase subunit beta: accD (G5O_0377); acetyl-CoA carboxylase biotin carboxyl carrier protein: accB (G5O_0591).
* Malonyl-CoA <=> Dodecanoyl-[acyl-carrier protein]. Malonyl-CoA + Acetyl-CoA <=> Dodecanoyl-[acyl-carrier protein] (R11671). Catalysed by 3-oxoacyl-[acyl-carrier protein] reductase: fabG (G5O_0522), G5O_0751; enoyl-[acyl-carrier protein] reductase I: enr-A (G5O_0416); [acyl-carrier-protein] S-malonyltransferase: fabD.
* L-Aspartate <=> Oxaloacetate. L-Aspartate + 2-Oxoglutarate <=> Oxaloacetate + L-Glutamate (R00355, EC 2.6.1.1). Catalysed by aspartate aminotransferase: G5O_0013.
* Pyruvate <=> Phosphoenolpyruvate. ATP + Pyruvate <=> ADP + Phosphoenolpyruvate (R00200, EC 2.7.1.40). Catalysed by pyruvate kinase: pyk (G5O_0710).
* Pyruvate <=> Acetyl-CoA. Pyruvate + CoA + NAD+ <=> Acetyl-CoA + CO2 + NADH + H+ (R00209, EC 1.2.1.104). Catalysed by pyruvate dehydrogenase E1 component subunit alpha: G5O_0514; pyruvate dehydrogenase E1 component subunit beta: pdhB (G5O_0513); dihydrolipoyl dehydrogenase: lpdA; pyruvate dehydrogenase E2 component (dihydrolipoyllysine-residue acetyltransferase): G5O_0512.
* Oxaloacetate <=> Phosphoenolpyruvate. GTP + Oxaloacetate <=> GDP + Phosphoenolpyruvate + CO2 (R00431, EC 4.1.1.32). Catalysed by phosphoenolpyruvate carboxykinase (GTP): G5O_0963.
* Oxaloacetate <=> Phosphoenolpyruvate. ITP + Oxaloacetate <=> IDP + Phosphoenolpyruvate + CO2 (R00726, EC 4.1.1.32). Catalysed by phosphoenolpyruvate carboxykinase (GTP): G5O_0963.
* 4-Coumarate <=> 4-Hydroxystyrene. 4-Coumarate <=> 4-Hydroxystyrene + CO2 (R02952, EC 4.1.1.102). Catalysed by flavin prenyltransferase: G5O_0553.
* L-Tyrosine <=> 3-(4-Hydroxyphenyl)pyruvate. L-Tyrosine + 2-Oxoglutarate <=> 3-(4-Hydroxyphenyl)pyruvate + L-Glutamate (R00734, EC 2.6.1.1). Catalysed by aspartate aminotransferase: G5O_0013.
* Dimethylallyl diphosphate <=> tRNA containing 6-isopentenyladenosine. Dimethylallyl diphosphate + tRNA adenine <=> Diphosphate + tRNA containing 6-isopentenyladenosine (R01122, EC 2.5.1.75). Catalysed by tRNA dimethylallyltransferase: miaA (G5O_0895).
* Dimethylallyl diphosphate <=> 1-Hydroxy-2-methyl-2-butenyl 4-diphosphate. Dimethylallyl diphosphate + 2 Oxidized ferredoxin + H2O <=> 1-Hydroxy-2-methyl-2-butenyl 4-diphosphate + 2 Reduced ferredoxin + 2 H+ (R08210, EC 1.17.7.4). Catalysed by 4-hydroxy-3-methylbut-2-en-1-yl diphosphate reductase: ispH.
* 3-[(1-Carboxyvinyl)oxy]benzoate <=> 6-Amino-6-deoxyfutalosine. S-Adenosyl-L-methionine + 3-[(1-Carboxyvinyl)oxy]benzoate + H2O <=> 6-Amino-6-deoxyfutalosine + L-Methionine + HCO3- (R10667, EC 2.5.1.120). Catalysed by aminodeoxyfutalosine synthase: G5O_0261.
* Dehypoxanthine futalosine <=> Cyclic dehypoxanthine futalosine. Dehypoxanthine futalosine + S-Adenosyl-L-methionine <=> Cyclic dehypoxanthine futalosine + 5'-Deoxyadenosine + L-Methionine (R08588, EC 1.21.98.1). Catalysed by cyclic dehypoxanthinyl futalosine synthase: G5O_0894.
* L-Valine <=> 3-Methyl-2-oxobutanoic acid. L-Valine + H2O + NAD+ <=> 3-Methyl-2-oxobutanoic acid + Ammonia + NADH + H+ (R01434, EC 1.4.1.9). Catalysed by leucine dehydrogenase: G5O_0887.
* L-Isoleucine <=> (S)-3-Methyl-2-oxopentanoic acid. L-Isoleucine + NAD+ + H2O <=> (S)-3-Methyl-2-oxopentanoic acid + Ammonia + NADH + H+ (R02196, EC 1.4.1.9). Catalysed by leucine dehydrogenase: G5O_0887.
* 2-Oxoglutarate <=> Succinyl-CoA. 2-Oxoglutarate + CoA + NAD+ <=> Succinyl-CoA + CO2 + NADH + H+ (R08549, EC 1.2.1.105). Catalysed by 2-oxoglutarate dehydrogenase E1 component: sucA (G5O_0450); dihydrolipoyl dehydrogenase: lpdA; 2-oxoglutarate dehydrogenase E2 component (dihydrolipoamide succinyltransferase): G5O_0248, G5O_0451.
* Uroporphyrinogen I <=> Coproporphyrinogen I. Uroporphyrinogen I <=> Coproporphyrinogen I + 4 CO2 (R04972, EC 4.1.1.37). Catalysed by uroporphyrinogen decarboxylase: hemE.
* Coproporphyrinogen III <=> Coproporphyrin III. Coproporphyrinogen III + 3 Oxygen <=> Coproporphyrin III + 3 Hydrogen peroxide (R04178, EC 1.3.3.15). Catalysed by protoporphyrinogen/coproporphyrinogen III oxidase: hemG.
* 3-Phospho-D-glycerate <=> 3-Phospho-D-glyceroyl phosphate. ATP + 3-Phospho-D-glycerate <=> ADP + 3-Phospho-D-glyceroyl phosphate (R01512, EC 2.7.2.3). Catalysed by phosphoglycerate kinase: pgk (G5O_0077).
* 2-Phospho-D-glycerate <=> Phosphoenolpyruvate. 2-Phospho-D-glycerate <=> Phosphoenolpyruvate + H2O (R00658, EC 4.2.1.11). Catalysed by enolase 1/2/3: eno (G5O_1012).
* 2-Phospho-D-glycerate <=> 3-Phospho-D-glycerate (R01518, EC 5.4.2.11). Catalysed by 2,3-bisphosphoglycerate-dependent phosphoglycerate mutase: G5O_0950.
* CDP-diacylglycerol <=> Phosphatidylserine. CDP-diacylglycerol + L-Serine <=> CMP + Phosphatidylserine (R01800, EC 2.7.8.8). Catalysed by CDP-diacylglycerol---serine O-phosphatidyltransferase: G5O_0818.
* Phosphatidylserine <=> Phosphatidylethanolamine. Phosphatidylserine <=> Phosphatidylethanolamine + CO2 (R02055, EC 4.1.1.65). Catalysed by phosphatidylserine decarboxylase: G5O_0975.
* Phosphatidate <=> CDP-diacylglycerol. CTP + Phosphatidate <=> Diphosphate + CDP-diacylglycerol (R01799, EC 2.7.7.41). Catalysed by phosphatidate cytidylyltransferase: cdsA (G5O_0200).
* Phosphatidate <=> 1-Acyl-sn-glycerol 3-phosphate. Phosphatidate + CoA <=> 1-Acyl-sn-glycerol 3-phosphate + Acyl-CoA (R02241, EC 2.3.1.51). Catalysed by 1-acyl-sn-glycerol-3-phosphate acyltransferase: G5O_0198, G5O_0885.
* ADP <=> ATP. ATP + NDP <=> ADP + Nucleoside triphosphate (R00331, EC 2.7.4.6). Catalysed by nucleoside-diphosphate kinase: G5O_0140.
* sn-Glycerol 3-phosphate <=> Glycerone phosphate. sn-Glycerol 3-phosphate + NAD+ <=> Glycerone phosphate + NADH + H+ (R00842, EC 1.1.1.94). Catalysed by glycerol-3-phosphate dehydrogenase (NAD(P)+): G5O_0959.
* sn-Glycerol 3-phosphate <=> Glycerone phosphate. sn-Glycerol 3-phosphate + NADP+ <=> Glycerone phosphate + NADPH + H+ (R00844, EC 1.1.1.94). Catalysed by glycerol-3-phosphate dehydrogenase (NAD(P)+): G5O_0959.
* D-Ribulose 5-phosphate <=> D-Xylulose 5-phosphate (R01529, EC 5.1.3.1). Catalysed by ribulose-phosphate 3-epimerase: rpe (G5O_0589).
* 2-Polyprenyl-6-methoxy-1,4-benzoquinone <=> 2-Polyprenyl-3-methyl-6-methoxy-1,4-benzoquinone. 2-Polyprenyl-6-methoxy-1,4-benzoquinone + S-Adenosyl-L-methionine <=> 2-Polyprenyl-3-methyl-6-methoxy-1,4-benzoquinone + S-Adenosyl-L-homocysteine (R08774). Catalysed by demethylmenaquinone methyltransferase / 2-methoxy-6-polyprenyl-1,4-benzoquinol methylase: G5O_0259.
* D-Fructose 6-phosphate <=> D-Fructose 1,6-bisphosphate. ATP + D-Fructose 6-phosphate <=> ADP + D-Fructose 1,6-bisphosphate (R00756, EC 2.7.1.11). Catalysed by 6-phosphofructokinase 1: pfpB (G5O_0640).
* D-Fructose 1,6-bisphosphate <=> Glycerone phosphate + D-Glyceraldehyde 3-phosphate (R01068, EC 4.1.2.13). Catalysed by fructose-bisphosphate aldolase, class I: G5O_0535.
* D-Glyceraldehyde 3-phosphate <=> Glycerone phosphate (R01015, EC 5.3.1.1). Catalysed by triosephosphate isomerase (TIM): tpiA (G5O_0345).
* D-Glyceraldehyde 3-phosphate <=> 3-Phospho-D-glyceroyl phosphate. D-Glyceraldehyde 3-phosphate + Orthophosphate + NAD+ <=> 3-Phospho-D-glyceroyl phosphate + NADH + H+ (R01061, EC 1.2.1.12). Catalysed by glyceraldehyde 3-phosphate dehydrogenase (phosphorylating): gap (G5O_0133).
* D-Glyceraldehyde 3-phosphate + D-Fructose 6-phosphate <=> D-Erythrose 4-phosphate + D-Xylulose 5-phosphate. D-Fructose 6-phosphate + D-Glyceraldehyde 3-phosphate <=> D-Erythrose 4-phosphate + D-Xylulose 5-phosphate (R01067, EC 2.2.1.1). Catalysed by transketolase: tkt (G5O_0914).
* D-Glyceraldehyde 3-phosphate + Sedoheptulose 7-phosphate <=> D-Xylulose 5-phosphate + D-Ribose 5-phosphate. Sedoheptulose 7-phosphate + D-Glyceraldehyde 3-phosphate <=> D-Ribose 5-phosphate + D-Xylulose 5-phosphate (R01641, EC 2.2.1.1). Catalysed by transketolase: tkt.
* D-Ribose 5-phosphate <=> D-Ribulose 5-phosphate (R01056, EC 5.3.1.6). Catalysed by ribose 5-phosphate isomerase A: rpiA (G5O_0669).
* D-Glyceraldehyde 3-phosphate + Sedoheptulose 7-phosphate <=> D-Erythrose 4-phosphate + D-Fructose 6-phosphate. Sedoheptulose 7-phosphate + D-Glyceraldehyde 3-phosphate <=> D-Erythrose 4-phosphate + D-Fructose 6-phosphate (R08575, EC 2.2.1.2). Catalysed by transaldolase: tal (G5O_0724).
* D-Fructose 6-phosphate <=> D-Fructose 1,6-bisphosphate. Diphosphate + D-Fructose 6-phosphate <=> Orthophosphate + D-Fructose 1,6-bisphosphate (R00764, EC 2.7.1.90). Catalysed by diphosphate-dependent phosphofructokinase: G5O_0642.
* 2-Oxoadipate <=> Glutaryl-CoA. 2-Oxoadipate + CoA + NAD+ <=> Glutaryl-CoA + CO2 + NADH + H+ (R01933, EC 1.2.1.-). Catalysed by dihydrolipoyl dehydrogenase: lpdA; 2-oxoglutarate dehydrogenase E2 component (dihydrolipoamide succinyltransferase): G5O_0248, G5O_0451.
* L-Arginine <=> Agmatine. L-Arginine <=> Agmatine + CO2 (R00566, EC 4.1.1.19). Catalysed by arginine decarboxylase: G5O_0765.
* (S)-Malate <=> Fumarate. (S)-Malate <=> Fumarate + H2O (R01082, EC 4.2.1.2). Catalysed by fumarate hydratase, class II: fumC (G5O_0784).
* alpha-D-Glucose 6-phosphate <=> beta-D-Glucose 6-phosphate (R02739, EC 5.3.1.9). Catalysed by glucose-6-phosphate isomerase: pgi (G5O_0771).
* beta-D-Glucose 6-phosphate <=> D-Glucono-1,5-lactone 6-phosphate. beta-D-Glucose 6-phosphate + NADP+ <=> D-Glucono-1,5-lactone 6-phosphate + NADPH + H+ (R02736, EC 1.1.1.363, 1.1.1.49). Catalysed by glucose-6-phosphate 1-dehydrogenase: zwf (G5O_0578).
* D-Glucono-1,5-lactone 6-phosphate <=> 6-Phospho-D-gluconate. D-Glucono-1,5-lactone 6-phosphate + H2O <=> 6-Phospho-D-gluconate (R02035, EC 3.1.1.31). Catalysed by 6-phosphogluconolactonase: pgl (G5O_0577).
* 6-Phospho-D-gluconate <=> D-Ribulose 5-phosphate. 6-Phospho-D-gluconate + NADP+ <=> D-Ribulose 5-phosphate + CO2 + NADPH + H+ (R01528, EC 1.1.1.44). Catalysed by 6-phosphogluconate dehydrogenase: gnd (G5O_0467).
* 6-Phospho-D-gluconate <=> D-Ribulose 5-phosphate. 6-Phospho-D-gluconate + NAD+ <=> D-Ribulose 5-phosphate + CO2 + NADH + H+ (R10221, EC 1.1.1.343). Catalysed by 6-phosphogluconate dehydrogenase: gnd.
* beta-D-Glucose 6-phosphate <=> D-Glucono-1,5-lactone 6-phosphate. beta-D-Glucose 6-phosphate + NAD+ <=> D-Glucono-1,5-lactone 6-phosphate + NADH + H+ (R10907, EC 1.1.1.363). Catalysed by glucose-6-phosphate 1-dehydrogenase: zwf.
* alpha-D-Glucose 6-phosphate <=> beta-D-Fructose 6-phosphate (R02740, EC 5.3.1.9). Catalysed by glucose-6-phosphate isomerase: pgi.
* alpha-D-Glucose 6-phosphate <=> D-Fructose 6-phosphate (R13199, EC 5.3.1.9). Catalysed by glucose-6-phosphate isomerase: pgi.
* D-Glucose 6-phosphate <=> D-Fructose 6-phosphate (R00771, EC 5.3.1.9). Catalysed by glucose-6-phosphate isomerase: pgi.
* Starch <=> D-Glucose 1-phosphate. Starch + Orthophosphate <=> Amylose + D-Glucose 1-phosphate (R02111, EC 2.4.1.1). Catalysed by glycogen phosphorylase: G5O_0511; 4-alpha-glucanotransferase: malQ (G5O_0492).
* Succinate <=> Succinyl-CoA. ATP + Succinate + CoA <=> ADP + Orthophosphate + Succinyl-CoA (R00405, EC 6.2.1.5). Catalysed by succinyl-CoA synthetase alpha subunit: G5O_0824; succinyl-CoA synthetase beta subunit: G5O_0825.
* Succinate <=> Fumarate. Quinone + Succinate <=> Hydroquinone + Fumarate (R02164, EC 1.3.5.1). Catalysed by succinate dehydrogenase flavoprotein subunit: frdA (G5O_1019); succinate dehydrogenase iron-sulfur subunit: G5O_1018; succinate dehydrogenase cytochrome b subunit: G5O_1020.
* Fe-coproporphyrin III <=> Coproporphyrin III. Fe-coproporphyrin III + 2 H+ <=> Coproporphyrin III + Fe2+ (R11329, EC 4.99.1.9). Catalysed by protoporphyrin/coproporphyrin ferrochelatase: hemH.
* Aminofructose 6-phosphate <=> Iminoerythrose 4-phosphate. Aminofructose 6-phosphate + D-Ribose 5-phosphate <=> Iminoerythrose 4-phosphate + Sedoheptulose 7-phosphate (R06590, EC 2.2.1.1). Catalysed by transketolase: tkt.
* AMP <=> ADP. ATP + AMP <=> 2 ADP (R00127, EC 2.7.4.3). Catalysed by adenylate kinase: G5O_0573, adk (G5O_0786).
* IMP <=> Xanthosine 5'-phosphate. IMP + NAD+ + H2O <=> Xanthosine 5'-phosphate + NADH + H+ (R01130, EC 1.1.1.205). Catalysed by IMP dehydrogenase: G5O_0606.
* Xanthosine 5'-phosphate <=> Xanthosine. Xanthosine 5'-phosphate + H2O <=> Xanthosine + Orthophosphate (R02719, EC 3.1.3.5). Catalysed by 5'/3'-nucleotidase: G5O_0557.
* L-Leucine <=> 4-Methyl-2-oxopentanoate. L-Leucine + H2O + NAD+ <=> 4-Methyl-2-oxopentanoate + Ammonia + NADH + H+ (R01088, EC 1.4.1.9). Catalysed by leucine dehydrogenase: G5O_0887.
* Apo-[acyl-carrier protein] <=> Acyl-carrier protein. CoA + Apo-[acyl-carrier protein] <=> Adenosine 3',5'-bisphosphate + Acyl-carrier protein (R01625, EC 2.7.8.7). Catalysed by holo-[acyl-carrier protein] synthase: acpS (G5O_0505).
* 2-Octaprenyl-6-methoxy-1,4-benzoquinone <=> 2-Octaprenyl-3-methyl-6-methoxy-1,4-benzoquinone. 2-Octaprenyl-6-methoxy-1,4-benzoquinone + S-Adenosyl-L-methionine <=> 2-Octaprenyl-3-methyl-6-methoxy-1,4-benzoquinone + S-Adenosyl-L-homocysteine (R04990). Catalysed by demethylmenaquinone methyltransferase / 2-methoxy-6-polyprenyl-1,4-benzoquinol methylase: G5O_0259.
* (S)-3-Methyl-2-oxopentanoic acid + Enzyme N6-(lipoyl)lysine <=> [Dihydrolipoyllysine-residue (2-methylpropanoyl)transferase] S-(2-methylbutanoyl)dihydrolipoyllysine + CO2 (R04225, EC 1.2.4.4). Catalysed by 2-oxoisovalerate dehydrogenase E1 component: G5O_0359.
* Enzyme N6-(dihydrolipoyl)lysine + NAD+ <=> Enzyme N6-(lipoyl)lysine + NADH + H+ (R07618, EC 1.8.1.4). Catalysed by dihydrolipoyl dehydrogenase: lpdA.

Other genes on the map
* plsX (G5O_0846): fatty acid/phospholipid synthesis protein PlsX [K03621; EC 2.3.1.274]

Modules complete in this genome
* Shikimate pathway, phosphoenolpyruvate + erythrose-4P => chorismate (M00022)
* Heme biosynthesis, plants and bacteria, glutamate => heme (M00121)

Related pathways
* Glycolysis / Gluconeogenesis; Citrate cycle (TCA cycle); Pentose phosphate pathway; Ubiquinone and other terpenoid-quinone biosynthesis; Purine metabolism; Alanine, aspartate and glutamate metabolism; Glycine, serine and threonine metabolism; Monobactam biosynthesis; Cysteine and methionine metabolism; Valine, leucine and isoleucine degradation; Valine, leucine and isoleucine biosynthesis; Lysine biosynthesis; Phenylalanine, tyrosine and tryptophan biosynthesis; Starch and sucrose metabolism; Glycerophospholipid metabolism; Glyoxylate and dicarboxylate metabolism; Riboflavin metabolism; Pantothenate and CoA biosynthesis; Porphyrin metabolism; Terpenoid backbone biosynthesis
